Cysteine and methionine metabolism - Shigella flexneri 2003036
KEGG pathway sfn00270
Organism: Shigella flexneri 2003036 (Prokaryotes > Bacteria > Enterobacteria > Shigella)
Genes are placed on KEGG's reference pathway by orthology. The organism may not use every step.
Class: Metabolism > Amino acid metabolism

## Methionine biosynthesis, aspartate => homoserine => methionine (module M00017, complete in this genome)
(1) L-Aspartate => 4-Phospho-L-aspartate. ATP + L-Aspartate <=> ADP + 4-Phospho-L-aspartate (R00480, EC 2.7.2.4). Catalysed by aspartate kinase: SFy_6004; bifunctional aspartokinase / homoserine dehydrogenase 1: SFy_0001; bifunctional aspartokinase / homoserine dehydrogenase 2: SFy_5744.
(2) 4-Phospho-L-aspartate => L-Aspartate 4-semialdehyde. L-Aspartate 4-semialdehyde + Orthophosphate + NADP+ <=> 4-Phospho-L-aspartate + NADPH + H+ (R02291, EC 1.2.1.11). Catalysed by aspartate-semialdehyde dehydrogenase: SFy_4917.
(3) L-Aspartate 4-semialdehyde <=> L-Homoserine. L-Homoserine + NAD+ <=> L-Aspartate 4-semialdehyde + NADH + H+ (R01773, EC 1.1.1.3). Catalysed by bifunctional aspartokinase / homoserine dehydrogenase 1: SFy_0001; bifunctional aspartokinase / homoserine dehydrogenase 2: SFy_5744. Alternatively: L-Homoserine + NADP+ <=> L-Aspartate 4-semialdehyde + NADPH + H+ (R01775, EC 1.1.1.3). Catalysed by bifunctional aspartokinase / homoserine dehydrogenase 1: SFy_0001; bifunctional aspartokinase / homoserine dehydrogenase 2: SFy_5744.
(4) L-Homoserine <=> O-Succinyl-L-homoserine. Succinyl-CoA + L-Homoserine <=> CoA + O-Succinyl-L-homoserine (R01777, EC 2.3.1.46). Catalysed by homoserine O-succinyltransferase/O-acetyltransferase: SFy_5848.
(5) O-Succinyl-L-homoserine => L-Cystathionine. O-Succinyl-L-homoserine + L-Cysteine <=> L-Cystathionine + Succinate (R03260, EC 2.5.1.48). Catalysed by cystathionine gamma-synthase: SFy_5743.
(6) From the product of step 3: L-Homoserine => O-Phospho-L-homoserine. ATP + L-Homoserine <=> ADP + O-Phospho-L-homoserine (R01771, EC 2.7.1.39). Catalysed by homoserine kinase: SFy_0002.
(7) O-Phospho-L-homoserine => L-Cystathionine. Reaction R13363. No gene is listed for this step.
(8) L-Cystathionine => L-Homocysteine. L-Cystathionine + H2O <=> L-Homocysteine + Ammonia + Pyruvate (R01286, EC 4.4.1.13). Catalysed by cysteine-S-conjugate beta-lyase: SFy_4353; cysteine-S-conjugate beta-lyase: SFy_2354.
(9) L-Homocysteine => L-Methionine. 5-Methyltetrahydrofolate + L-Homocysteine <=> Tetrahydrofolate + L-Methionine (R00946, EC 2.1.1.13). Catalysed by 5-methyltetrahydrofolate--homocysteine methyltransferase: SFy_5863. Alternatively: 5-Methyltetrahydropteroyltri-L-glutamate + L-Homocysteine <=> Tetrahydropteroyltri-L-glutamate + L-Methionine (R04405, EC 2.1.1.14). Catalysed by 5-methyltetrahydropteroyltriglutamate--homocysteine methyltransferase: SFy_5574.

## Cysteine biosynthesis, serine => cysteine (module M00021, complete in this genome)
(1) L-Serine <=> O-Acetyl-L-serine. L-Serine + Acetyl-CoA <=> O-Acetyl-L-serine + CoA (R00586, EC 2.3.1.30). Catalysed by serine O-acetyltransferase: SFy_5199.
(2) O-Acetyl-L-serine + Hydrogen sulfide => L-Cysteine. O-Acetyl-L-serine + Hydrogen sulfide <=> L-Cysteine + Acetate (R00897, EC 2.5.1.47). Catalysed by cysteine synthase: SFy_3507.

## Cysteine biosynthesis, methionine => cysteine (module M00609, partly present)
(1) L-Methionine => S-Adenosyl-L-methionine. Orthophosphate + Diphosphate + S-Adenosyl-L-methionine <=> ATP + L-Methionine + H2O (R00177, EC 2.5.1.6). Catalysed by S-adenosylmethionine synthetase: SFy_4177.
(2) S-Adenosyl-L-methionine => S-Adenosyl-L-homocysteine. Reaction R10404. No gene is listed for this step.
(3) S-Adenosyl-L-homocysteine => S-Ribosyl-L-homocysteine. S-Adenosyl-L-homocysteine + H2O <=> S-Ribosyl-L-homocysteine + Adenine (R00194, EC 3.2.2.9). Catalysed by adenosylhomocysteine nucleosidase: SFy_0200.
(4) S-Ribosyl-L-homocysteine => L-Homocysteine. S-Ribosyl-L-homocysteine <=> (S)-4,5-Dihydroxypentane-2,3-dione + L-Homocysteine (R01291, EC 4.4.1.21). Catalysed by S-ribosylhomocysteine lyase: SFy_3856.
(5) L-Homocysteine => L-Cystathionine. Reaction R10305. No gene is listed for this step.
(6) L-Cystathionine <=> L-Cysteine. Reaction R01001. No gene is listed for this step.

## Further reactions
- S-Adenosyl-L-methionine => S-Adenosylmethioninamine. S-Adenosyl-L-methionine + H+ <=> S-Adenosylmethioninamine + CO2 (R00178, EC 4.1.1.50). Catalysed by S-adenosylmethionine decarboxylase: SFy_0153.
- S-Adenosylmethioninamine => 5'-Methylthioadenosine. S-Adenosylmethioninamine + Putrescine <=> 5'-Methylthioadenosine + Spermidine (R01920, EC 2.5.1.16). Catalysed by spermidine synthase: SFy_0154.
- 5'-Methylthioadenosine => 5-Methylthio-D-ribose. 5'-Methylthioadenosine + H2O <=> Adenine + 5-Methylthio-D-ribose (R01401, EC 3.2.2.9). Catalysed by adenosylhomocysteine nucleosidase: SFy_0200.
- 5'-Methylthioadenosine => S-Methyl-5-thio-D-ribose 1-phosphate. 5'-Methylthioadenosine + Orthophosphate <=> Adenine + S-Methyl-5-thio-D-ribose 1-phosphate (R01402, EC 2.4.2.28). Catalysed by purine-nucleoside/S-methyl-5'-thioadenosine phosphorylase / adenosine deaminase: SFy_3769.
- 4-Methylthio-2-oxobutanoic acid => L-Methionine. 4-Methylthio-2-oxobutanoic acid + L-Glutamate <=> L-Methionine + 2-Oxoglutarate (R07396, EC 2.6.1.57). Catalysed by aromatic-amino-acid transaminase: SFy_5964.
- S-Adenosyl-L-methionine => S-Adenosyl-L-homocysteine. S-Adenosyl-L-methionine + DNA cytosine <=> S-Adenosyl-L-homocysteine + 5-Methylcytosine in DNA (R04858, EC 2.1.1.37). Catalysed by DNA (cytosine-5)-methyltransferase 1: SFy_2869.
- L-Homoserine => O-Acetyl-L-homoserine. Acetyl-CoA + L-Homoserine <=> CoA + O-Acetyl-L-homoserine (R01776, EC 2.3.1.31). Catalysed by homoserine O-succinyltransferase/O-acetyltransferase: SFy_5848.
- O-Acetyl-L-homoserine => L-Homocysteine. O-Acetyl-L-homoserine + Thiosulfate + Thioredoxin + H+ <=> L-Homocysteine + Sulfite + Thioredoxin disulfide + Acetate (R02026). Catalysed by cystathionine gamma-synthase: SFy_5743.
- O-Acetyl-L-homoserine => L-Cystathionine. O-Acetyl-L-homoserine + L-Cysteine <=> L-Cystathionine + Acetate (R03217, EC 2.5.1.48). Catalysed by cystathionine gamma-synthase: SFy_5743.
- O-Succinyl-L-homoserine => 2-Oxobutanoate. O-Succinyl-L-homoserine + H2O <=> 2-Oxobutanoate + Succinate + Ammonia (R00999, EC 2.5.1.48). Catalysed by cystathionine gamma-synthase: SFy_5743.
- 2-Oxobutanoate <=> (S)-2-Aminobutanoate. (S)-2-Aminobutanoate + 2-Oxoglutarate <=> 2-Oxobutanoate + L-Glutamate (R10991, EC 2.6.1.42). Catalysed by branched-chain amino acid aminotransferase: SFy_5495.
- (S)-2-Aminobutanoate => gamma-L-Glutamyl-L-2-aminobutyrate. ATP + L-Glutamate + (S)-2-Aminobutanoate <=> ADP + Orthophosphate + gamma-L-Glutamyl-L-2-aminobutyrate (R10993, EC 6.3.2.2). Catalysed by glutamate---cysteine ligase: SFy_3858.
- O-Succinyl-L-homoserine => L-Homocysteine. O-Succinyl-L-homoserine + Hydrogen sulfide <=> L-Homocysteine + Succinate (R01288, EC 2.5.1.48). Catalysed by cystathionine gamma-synthase: SFy_5743.
- L-Cysteine <=> Pyruvate. L-Cysteine + H2O <=> Hydrogen sulfide + Pyruvate + Ammonia (R00782, EC 4.4.1.13). Catalysed by cysteine-S-conjugate beta-lyase: SFy_4353; cysteine-S-conjugate beta-lyase: SFy_2354.
- 3-Sulfino-L-alanine => 3-Sulfinylpyruvate. 3-Sulfino-L-alanine + 2-Oxoglutarate <=> 3-Sulfinylpyruvate + L-Glutamate (R02619, EC 2.6.1.1). Catalysed by aspartate aminotransferase: SFy_1265.
- L-Cysteine <=> Mercaptopyruvate. L-Cysteine + 2-Oxoglutarate <=> Mercaptopyruvate + Glutamate (R00896, EC 2.6.1.1). Catalysed by aspartate aminotransferase: SFy_1265.
- L-Cysteate <=> 3-Sulfopyruvate. L-Cysteate + 2-Oxoglutarate <=> 3-Sulfopyruvate + L-Glutamate (R02433, EC 2.6.1.1). Catalysed by aspartate aminotransferase: SFy_1265.
- L-Cysteine <=> D-Cysteine (R00903, EC 5.1.1.10). Catalysed by amino-acid racemase: SFy_4059.
- D-Cysteine => Pyruvate. D-Cysteine + H2O <=> Hydrogen sulfide + Ammonia + Pyruvate (R01874, EC 4.4.1.15). Catalysed by D-cysteine desulfhydrase: SFy_2806.
- L-Cystine => Thiocysteine. L-Cystine + H2O <=> Pyruvate + Ammonia + Thiocysteine (R02408, EC 4.4.1.13). Catalysed by cysteine-S-conjugate beta-lyase: SFy_4353; cysteine-S-conjugate beta-lyase: SFy_2354.
- L-Serine => Dehydroalanine. L-Serine <=> Dehydroalanine + H2O (R00590, EC 4.3.1.17). Catalysed by L-serine dehydratase: SFy_3999.
- O-Phospho-L-serine <=> 3-Phosphonooxypyruvate. O-Phospho-L-serine + 2-Oxoglutarate <=> 3-Phosphonooxypyruvate + L-Glutamate (R04173, EC 2.6.1.52). Catalysed by phosphoserine aminotransferase: SFy_1230.
- 3-Phosphonooxypyruvate <=> 3-Phospho-D-glycerate. 3-Phospho-D-glycerate + NAD+ <=> 3-Phosphonooxypyruvate + NADH + H+ (R01513, EC 1.1.1.95). Catalysed by D-3-phosphoglycerate dehydrogenase / 2-oxoglutarate reductase: SFy_4126.
- O-Phospho-L-serine => L-Cysteine. O-Phospho-L-serine + Hydrogen sulfide <=> L-Cysteine + Orthophosphate (R07274, EC 2.5.1.47). Catalysed by cysteine synthase: SFy_3507.
- O-Acetyl-L-serine => S-Sulfo-L-cysteine. O-Acetyl-L-serine + Thiosulfate <=> S-Sulfo-L-cysteine + Acetate (R03132, EC 2.5.1.144). Catalysed by S-sulfo-L-cysteine synthase (O-acetyl-L-serine-dependent): SFy_3517.
- L-Methionine S-oxide => L-Methionine. L-Methionine + Thioredoxin disulfide + H2O <=> L-Methionine S-oxide + Thioredoxin (R02025, EC 1.8.4.14). Catalysed by L-methionine (R)-S-oxide reductase: SFy_2003.
- (2R)-3-Sulfolactate <=> 3-Sulfopyruvate. (2R)-3-Sulfolactate + NAD+ <=> 3-Sulfopyruvate + NADH + H+ (R07136, EC 1.1.1.37). Catalysed by malate dehydrogenase: SFy_4674.

## Modules complete in this genome
- Cysteine biosynthesis, serine => cysteine (M00021)
- Methionine biosynthesis, aspartate => homoserine => methionine (M00017)
